AGORA2 Salmonella enterica subsp enterica serovar Newport str Henan 3: Inositol phosphate metabolism
Organism: Salmonella enterica subsp enterica serovar Newport str Henan 3
12 reactions and 13 genes.

1. D-2,3-Dikety 4-deoxy-epi-inisitol dehydratase (DKDID2), EC 3.7.1.22
   D-2,3-Diketo 4-deoxy-epi-inositol + Water => 5-Deoxy glucuronic acid + proton  (cytosol)
   Genes: G208_RS25160
   MetaNetX MNXR75503

2. 1-Phosphatidyl-1D-Myo-Inositol-3, 4-Bisphosphate 4-Phosphohydrolase (HMR_6549), EC 3.1.3.66
   Water + 1-phosphatidyl-1D-myo-inositol 3,4-bisphosphate(5-) => 1-phosphatidyl-1D-myo-inositol 3-phosphate(3-) + hydrogenphosphate  (cytosol)
   Genes: G208_RS32505
   Rhea 17196; KEGG R07299

3. Phosphatidylinositol-3, 4, 5-Trisphosphate 3-Phosphatase (HMR_6550), EC 3.1.3.67
   Water + 1-phosphatidyl-1D-myo-inositol 3,4-bisphosphate(5-) => 1-phosphatidyl-1D-myo-inositol 4-phosphate(3-) + hydrogenphosphate  (cytosol)
   Genes: WP_000106847.1

4. ATP:1-phosphatidyl-1D-myo-inositol-4-phosphate 5-phosphotransferase (PMIPPT)
   ATP + 1-phosphatidyl-1D-myo-inositol 4-phosphate(3-) <=> ADP + proton + phosphatidylinositol 4,5-bisphosphate  (cytosol)
   Genes: WP_000983569.1 or WP_000818621.1

5. Phosphatidylinositol-3,4,5-trisphosphate 3-phosphohydrolase (PITPPH)
   Water + 1-phosphatidyl-1D-myo-inositol 3,4,5-trisphosphate(7-) <=> phosphatidylinositol 4,5-bisphosphate + hydrogenphosphate  (cytosol)
   Genes: WP_000948794.1

6. Inositol-1, 3-Bisphosphate 3-Phosphatase (MI13PP), EC 3.1.3.64
   Water + 1D-myo-Inositol 1,3-bisphosphate => 1D-myo-inositol 1-phosphate(2-) + hydrogenphosphate  (cytosol)
   Genes: WP_000106847.1
   MetaNetX MNXR101563

7. Myo-Inositol 1-Phosphatase (MI1PP), EC 3.1.3.25
   Water + 1D-myo-inositol 1-phosphate(2-) => myo-inositol + hydrogenphosphate  (cytosol)
   Genes: G208_RS39635
   Rhea 27673; KEGG R01185; MetaNetX MNXR101570

8. Inositol-1, 4, 5-Trisphosphate 3-Kinase (MI145PK)
   ATP + 1D-myo-inositol 1,4,5-trisphosphate(6-) => ADP + proton + 1D-myo-inositol 1,3,4,5-tetrakisphosphate(8-)  (cytosol)
   Genes: G208_RS30345 or WP_000561677.1
   MetaNetX MNXR101564

9. Inositol-3, 4-Bisphosphate 4-Phosphatase (MI34PP), EC 3.1.3.66
   Water + 1D-myo-Inositol 3,4-bisphosphate => 1D-myo-inositol 3-phosphate(2-) + hydrogenphosphate  (cytosol)
   Genes: G208_RS32505
   MetaNetX MNXR100776

10. Myo-Inositol 3-Phosphatase (MI3PP), EC 3.1.3.25
   Water + 1D-myo-inositol 3-phosphate(2-) => myo-inositol + hydrogenphosphate  (cytosol)
   Genes: G208_RS39635
   Rhea 30742; KEGG R01187; MetaNetX MNXR101574

11. Myo-Inositol 4-Phosphatase (MI4PP), EC 3.1.3.25
   Water + 1D-myo-inositol 4-phosphate(2-) => myo-inositol + hydrogenphosphate  (cytosol)
   Genes: G208_RS39635
   Rhea 30738; KEGG R01186; MetaNetX MNXR101579

12. myo-Inositol-hexakisphosphate 6-phosphohydrolase (MINOHPPH)
   Water + myo-inositol hexakisphosphate(12-) <=> myo-inositol 1,3,4,5,6-pentakisphosphate(10-) + hydrogenphosphate  (cytosol)
   Genes: G208_RS44700 or G208_RS48110 or WP_001132983.1 or G208_RS33265

Genes: G208_RS25160, G208_RS32505, WP_000106847.1, G208_RS30345, WP_000561677.1, G208_RS39635, G208_RS44700, G208_RS48110, WP_001132983.1, G208_RS33265, WP_000948794.1, WP_000983569.1, WP_000818621.1